727.532 (emmamglass/ProbioticsAndWomensHealth): Lipopolysaccharide biosynthesis
Organism: Haemophilus influenzae
21 reactions and 23 genes.
The model file names no subsystems; reactions are grouped by the subsystem or pathway that their identifiers have in BiGG, VMH, KEGG or MetaCyc, so a group may be only a fragment of its pathway.
Gene identifiers with a prefix, such as hit:NTHI1959, appear to be sequence matches in KEGG and can belong to other species.

1. sedoheptulose 7-phosphate isomerase (rxn13947_c), EC 5.3.1.28
   Sedoheptulose7-phosphate ⇌ D-Glycero-D-manno-heptose7-phosphate  (cytosol)
   Genes: hit:NTHI1959 or hiw:NTHI477_00556

2. D-glycero-D-manno-heptose 7-phosphate kinase (rxn13941_c), EC 2.7.1.167
   ATP + D-Glycero-D-manno-heptose7-phosphate ⇌ D-Glycero-D-manno-heptose1-7-bisphosphate + ADP + H+  (cytosol)
   Genes: hiw:NTHI477_00128

3. D-Glycero-Beta-D-Manno-Heptose 1,7-Bisphosphate 7-Phosphohydrolase (rxn03919_c), EC 3.1.3.82
   H2O + D-Glycero-D-manno-heptose1-7-bisphosphate ⇌ Phosphate + D-Glycero-D-manno-heptose1-phosphate  (cytosol)
   Genes: hit:NTHI0880

4. D-glycero-D-manno-hepose 1-phosphate adenyltransferase (rxn13940_c), EC 2.7.7.70
   D-Glycero-D-manno-heptose1-phosphate + ATP → PPi + ADP-D-glycero-D-manno-heptose  (cytosol)
   Genes: hiw:NTHI477_00128

5. ADP-D-glycero-D-manno-heptose 6-epimerase (rxn03511_c), EC 5.1.3.20
   ADP-D-glycero-D-manno-heptose ⇌ ADP-L-glycero-D-manno-heptose  (cytosol)
   Genes: hit:NTHI1278

6. D-glycero-alpha-D-manno-heptose 7-phosphate aldose-ketose-isomerase (rxn16611_c), EC 5.3.1.28
   Sedoheptulose7-phosphate ⇌ (5R)-5-[(1R)-1-hydroxy-2-(phosphonatooxy)ethyl]-alpha-D-lyxopyranose  (cytosol)
   Genes: hit:NTHI1959 or hiw:NTHI477_00556

7. 2-Dehydro-3-deoxy-D-octonate-8-phosphate (rxn32365_c), EC 2.5.1.55, 4.1.2.16
   H2O + Phosphoenolpyruvate + D-Arabinose5-phosphate → Phosphate + 3-Deoxy-D-manno-octulosonate8-phosphate  (cytosol)
   Genes: hit:NTHI1576

8. 3-Deoxy-Manno-Octulosonate-8-Phosphatase (rxn32076_c), EC 3.1.3.45
   3-Deoxy-D-manno-octulosonate8-phosphate + H2O → Phosphate + KDO  (cytosol)
   Genes: hiw:NTHI477_00463 or era:ERE_05920

9. CTP:3-deoxy-D-manno-octulosonate cytidylyltransferase (rxn02405_c), EC 2.7.7.38
   KDO + CTP → CMP-KDO + PPi + H+  (cytosol)
   Genes: hiw:NTHI477_01087

10. Cmp-3-Deoxy-D-Manno-Oct-2-Ulosonate:(Kdo)-Lipid Iva 3-Deoxy-D-Manno-Oct-2-Ulosonate Transferase (rxn03439_c), EC 2.4.99.13
   CMP-KDO + KDO-lipid IV(A) ⇌ kdo2-lipid iva + CMP + H+  (cytosol)
   Genes: hor:Hore_18890 or hiw:NTHI477_01752 or hhl:Halha_2401

11. LAUROYLACYLTRAN-RXN (rxn20026_c), EC 2.3.1.-, 2.3.1.241
   Dodecanoyl-ACP + kdo2-lipid iva ⇌ Lauroyl-KDO2-lipid IV(A) + ACP  (cytosol)
   Genes: hiw:NTHI477_00127

12. Endotoxin Synthesis (myristoyl transferase) (rxn06848_c), EC 2.3.1.-
   kdo2-lipid a + ACP ⇌ Lauroyl-KDO2-lipid IV(A) + Myristoyl-ACP  (cytosol)
   Genes: btrh:F543_17070 or hih:NF38_04430

13. (R)-3-Hydroxytetradecanoly-[Acyl-Carrier-Protein]:Udp-N-Acetyl-Glucosamine 3-O-(3-Hydroxytetradecanoyl)Transferase (rxn06729_c), EC 2.3.1.129
   HMA + UDP-N-acetylglucosamine + H+ ⇌ UDP-3-O-(beta-hydroxymyristoyl)-N-acetylglucosamine + ACP  (cytosol)
   Genes: hiw:NTHI477_00671

14. LpxC deacetylase (rxn31098_c), EC 3.5.1.108
   H2O + UDP-3-O-(beta-hydroxymyristoyl)-N-acetylglucosamine ⇌ Acetate + UDP-3-O-(beta-hydroxymyristoyl)-D-glucosamine  (cytosol)
   Genes: hiw:NTHI477_00593

15. (3R)-3-Hydroxymyristoyl-[Acyl-Carrier Protein]:Udp-3-O-[(3R)-3-Hydroxymyristoyl]-Alpha-D-Glucosamine N-Acetyltransferase (rxn06723_c), EC 2.3.1.191
   UDP-2,3-bis(3-hydroxytetradecanoyl)glucosamine + ACP ⇌ UDP-3-O-(beta-hydroxymyristoyl)-D-glucosamine + HMA  (cytosol)
   Genes: hit:NTHI1082

16. Cmp-3-Deoxy-D-Manno-Oct-2-Ulosonate:Lipid Iva 3-Deoxy-D-Manno-Oct-2-Ulosonate Transferase (rxn03182_c), EC 2.4.99.12
   Lipid IV(A) + CMP-KDO ⇌ KDO-lipid IV(A) + CMP + H+  (cytosol)
   Genes: hor:Hore_18890 or hiw:NTHI477_01752 or hhl:Halha_2401

17. Atp:(Kdo)-Lipid Iva 3-Deoxy-Alpha-D-Manno-Oct-2-Ulopyranose 4-Phosphotransferase (rxn21639_c), EC 2.7.1.166
   ATP + KDO-lipid IV(A) ⇌ 4-O-Phospho-alpha-Kdo-(2->6)-lipid IVA + ADP + H+  (cytosol)
   Genes: hiw:NTHI477_01300

18. D-Glycero-Alpha-D-Manno-Heptose 1,7-Bisphosphate 7-Phosphohydrolase (rxn16613_c), EC 3.1.3.83
   (5R)-5-[(1R)-1-hydroxy-2-(phosphonatooxy)ethyl]-1-O-phosphonato-alpha-D-lyxopyranose + H2O ⇌ 1-O-phosphonato-D-glycero-alpha-D-manno-heptopyranose + Phosphate  (cytosol)
   Genes: hit:NTHI0880

19. Udp-2,3-Diacylglucosamine Pyrophosphatase (rxn20046_c), EC 3.6.1.54
   H2O + UDP-2,3-bis(3-hydroxytetradecanoyl)glucosamine → 2 H+ + UMP + Lipid X  (cytosol)
   Genes: hit:NTHI0892

20. Udp-2,3-Bis(3-Hydroxytetradecanoyl)Glucosamine:2,3-Bis-(3-Hydroxytetradecanoyl)-Alpha-D-Glucosaminyl-1-Phosphate 2,3-Bis(3-Hydroxytetradecanoyl)-Glucosaminyltransferase (rxn03159_c), EC 2.4.1.182
   UDP-2,3-bis(3-hydroxytetradecanoyl)glucosamine + Lipid X ⇌ Lipid A disaccharide + UDP  (cytosol)
   Genes: hiw:NTHI477_00672 or bacc:BRDCF_p905

21. Lipid-A 4'-Kinase (rxn27286_c), EC 2.7.1.130
   ATP + Lipid A disaccharide ⇌ ADP + H+ + Lipid IV(A)  (cytosol)
   Genes: hiw:NTHI477_01088